# Histidine metabolism - Nitratidesulfovibrio vulgaris Hildenborough
KEGG pathway dvu00340
Organism: Nitratidesulfovibrio vulgaris Hildenborough (Prokaryotes > Bacteria > Thermodesulfobacteriota > Nitratidesulfovibrio)
Genes are placed on KEGG's reference pathway by orthology. The organism may not use every step.
Class: Metabolism > Amino acid metabolism

Histidine biosynthesis, PRPP => histidine (module M00026, partly present)
1) 5-Phospho-alpha-D-ribose 1-diphosphate <=> 1-(5-Phospho-D-ribosyl)-ATP. 1-(5-Phospho-D-ribosyl)-ATP + Diphosphate <=> ATP + 5-Phospho-alpha-D-ribose 1-diphosphate (R01071, EC 2.4.2.17). Catalysed by ATP phosphoribosyltransferase: hisG (DVU_0114).
2) 1-(5-Phospho-D-ribosyl)-ATP => Phosphoribosyl-AMP. Reaction R04035. No gene is listed for this step.
3) Phosphoribosyl-AMP => 5-(5-Phospho-D-ribosylaminoformimino)-1-(5-phosphoribosyl)-imidazole-4-carboxamide. Phosphoribosyl-AMP + H2O <=> 5-(5-Phospho-D-ribosylaminoformimino)-1-(5-phosphoribosyl)-imidazole-4-carboxamide (R04037, EC 3.5.4.19). Catalysed by phosphoribosyl-AMP cyclohydrolase: hisI (DVU_0113).
4) 5-(5-Phospho-D-ribosylaminoformimino)-1-(5-phosphoribosyl)-imidazole-4-carboxamide <=> N-(5'-Phospho-D-1'-ribulosylformimino)-5-amino-1-(5''-phospho-D-ribosyl)-4-imidazolecarboxamide (R04640, EC 5.3.1.16). Catalysed by phosphoribosylformimino-5-aminoimidazole carboxamide ribotide isomerase: hisA (DVU_1038).
5) N-(5'-Phospho-D-1'-ribulosylformimino)-5-amino-1-(5''-phospho-D-ribosyl)-4-imidazolecarboxamide => D-erythro-1-(Imidazol-4-yl)glycerol 3-phosphate. N-(5'-Phospho-D-1'-ribulosylformimino)-5-amino-1-(5''-phospho-D-ribosyl)-4-imidazolecarboxamide + L-Glutamine <=> D-erythro-1-(Imidazol-4-yl)glycerol 3-phosphate + 1-(5'-Phosphoribosyl)-5-amino-4-imidazolecarboxamide + L-Glutamate (R04558, EC 4.3.2.10). Catalysed by imidazole glycerol-phosphate synthase subunit HisF: hisF (DVU_0286); imidazole glycerol-phosphate synthase subunit HisH: hisH (DVU_0285).
6) D-erythro-1-(Imidazol-4-yl)glycerol 3-phosphate => 3-(Imidazol-4-yl)-2-oxopropyl phosphate. D-erythro-1-(Imidazol-4-yl)glycerol 3-phosphate <=> 3-(Imidazol-4-yl)-2-oxopropyl phosphate + H2O (R03457, EC 4.2.1.19). Catalysed by imidazoleglycerol-phosphate dehydratase: hisB (DVU_1040).
7) 3-(Imidazol-4-yl)-2-oxopropyl phosphate <=> L-Histidinol phosphate. L-Histidinol phosphate + 2-Oxoglutarate <=> 3-(Imidazol-4-yl)-2-oxopropyl phosphate + L-Glutamate (R03243, EC 2.6.1.9). Catalysed by histidinol-phosphate aminotransferase: hisC (DVU_1029).
8) L-Histidinol phosphate => L-Histidinol. L-Histidinol phosphate + H2O <=> L-Histidinol + Orthophosphate (R03013, EC 3.1.3.15). Catalysed by histidinol-phosphatase (PHP family): DVU_2490.
9) L-Histidinol => L-Histidinal. L-Histidinol + NAD+ <=> L-Histidinal + NADH + H+ (R03012, EC 1.1.1.23). Catalysed by histidinol dehydrogenase: hisD (DVU_0796).
10) L-Histidinal => L-Histidine. L-Histidinal + H2O + NAD+ <=> L-Histidine + NADH + H+ (R01163, EC 1.1.1.23). Catalysed by histidinol dehydrogenase: hisD.
